Pathway: RNA degradation - Streptococcus suis SC84 (serotype 2)
KEGG pathway sss03018
Organism: Streptococcus suis SC84 (serotype 2) (Prokaryotes > Bacteria > Bacilli > Streptococcus)
Genes are placed on KEGG's reference pathway by orthology. The organism may not use every step.
Class: Genetic Information Processing > Folding, sorting and degradation

The correct processing, quality control and turnover of cellular RNA molecules are critical to many aspects in the expression of genetic information. In eukaryotes, two major pathways of mRNA decay exist and both pathways are initiated by poly(A) shortening of the mRNA. In the 5' to 3' pathway, this is followed by decapping which then permits the 5' to 3' exonucleolytic degradation of transcripts. In the 3' to 5' pathway, the exosome, a large multisubunit complex, plays a key role. The exosome exists in archaeal cells, too. In bacteria, endoribonuclease E, a key enzyme involved in RNA decay and processing, organizes a protein complex called degradosome. RNase E or R interacts with the phosphate-dependent exoribonuclease polynucleotide phosphorylase, DEAD-box helicases, and additional factors in the RNA-degrading complex.

## Genes
* eno (SSUSC84_1350): enolase [K01689; EC 4.2.1.11]
* pnpA (SSUSC84_1744): polyribonucleotide nucleotidyltransferase [K00962; EC 2.7.7.8]
* rnr (SSUSC84_1252): putative exoribonuclease R [K12573; EC 3.1.13.1]
* SSUSC84_1417: DEAD box helicase family protein [K05592; EC 5.6.2.7]
* SSUSC84_0363: putative phosphohydrolase [K18682; EC 3.1.-.-]
* SSUSC84_0151: metallo-beta-lactamase superfamily protein [K12574; EC 3.1.-.-]
* SSUSC84_1332: metallo-beta-lactamase superfamily protein [K12574; EC 3.1.-.-]
* pfk (SSUSC84_0478): 6-phosphofructokinase [K00850; EC 2.7.1.11]
* dnaK (SSUSC84_0269): chaperone protein DnaK (heat shock protein 70) [K04043]
* groEL (SSUSC84_0141): 60 kDa chaperonin [K04077; EC 5.6.1.7]
